Purine metabolism in an organism or community that the file does not name
Subsystem of coefficient_update (AzizBenA/iABA974_SoF1_GEM), a genome-scale metabolic model of an organism or community that the file does not name. It holds 4 reactions and 3 genes.
The model file names no subsystems; reactions are grouped by the subsystem or pathway that their identifiers have in BiGG, VMH, KEGG or MetaCyc, so a group may be only a fragment of its pathway.

reaction | equation | compartment | EC | gene rule | PMID
DGTP:pyruvate 2-O-phosphotransferase, cytosol | DGDP + H+ + Phosphoenolpyruvate => DGTP + Pyruvate | cytosol | 2.7.1.40 | AAFOLC_21820 | -
Deoxyadenosine kinase | ATP + Deoxyadenosine => ADP + DAMP + H+ | cytosol | 2.7.1.145, 2.7.1.74, 2.7.1.76 | - | -
Deoxyguanosine kinase | ATP + Deoxyguanosine => ADP + DGMP + H+ | cytosol | 2.7.1.113, 2.7.1.145, 2.7.1.74 | AAFOLC_04925 | -
Nucleoside diphosphate kinase  ATPIDP | ATP + IDP <=> ADP + ITP | cytosol | 2.7.4.6 | AAFOLC_01350 | -

Genes: AAFOLC_21820, AAFOLC_04925, AAFOLC_01350